Alanine and aspartate metabolism in Cutibacterium acnes HL043PA2
Subsystem of AGORA2 Cutibacterium acnes HL043PA2, a genome-scale metabolic model of Cutibacterium acnes HL043PA2, version 2.01. It holds 12 reactions and 14 genes.

1. L-alanine dehydrogenase, EC 1.4.1.1
   L-alanine + H2O + NAD+ -> H+ + NADH + Ammonium + Pyruvate  (cytosol)
   Genes: 765073.3.2046.peg

2. D-alanine aminotransferase
   L-glutamate + Pyruvate <-> 2-Oxoglutarate + D-alanine  (cytosol)

3. Aspartate Transaminase, EC 2.6.1.1
   2-Oxoglutarate + L-aspartate <-> L-glutamate + Oxaloacetate  (cytosol)
   Genes: 765073.3.1705.peg or 765073.3.1706.peg
   Rhea 21827; KEGG R00355; MetaNetX MNXR96079

4. D-alanine--D-alanine ligase (EC 6.3.2.4)
   2 D-alanine + ATP -> ADP + D-Alanyl-D-alanine + H+ + phosphate  (cytosol)
   MetaNetX MNXR614

5. Alanine Racemase, EC 5.1.1.1
   L-alanine <-> D-alanine  (cytosol)
   Genes: 765073.3.1268.peg
   Rhea 20252; KEGG R00401; MetaNetX MNXR95693

6. N-Acetyl-L-Aspartate Amidohydrolase, EC 3.5.1.15
   N-acetyl-L-aspartate(2-) + H2O -> Acetate + L-aspartate  (cytosol)
   Genes: WP_002515543.1 or HMPREF9571_RS04240
   MetaNetX MNXR101806

7. Argininosuccinate Synthase, EC 6.3.4.5
   L-aspartate + ATP + L-citrulline -> AMP + N(omega)-(L-Arginino)succinate + H+ + Diphosphate  (cytosol)
   Genes: 765073.3.40_23.peg
   Rhea 10935; KEGG R01954; MetaNetX MNXR95949

8. Argininosuccinate Lyase, EC 4.3.2.1
   N(omega)-(L-Arginino)succinate <-> L-arginine + Fumarate  (cytosol)
   Genes: 765073.3.2342_26.peg or 765073.3.795_25.peg
   Rhea 24023; KEGG R01086; MetaNetX MNXR95948

9. Asparagine Synthase (Glutamine-Hydrolysing), EC 6.3.5.4
   L-aspartate + ATP + L-glutamine + H2O -> AMP + L-asparagine + L-glutamate + H+ + Diphosphate  (cytosol)
   Rhea 12231; KEGG R00578; MetaNetX MNXR96059

10. L-Asparagine:hydroxylamine gamma-aspartyltransferase
   L-asparagine + H+ + Hydroxylamine <-> L-Aspartylhydroxamate + Ammonium  (cytosol)
   Genes: WP_002516561.1 or WP_032496889.1

11. L-Asparagine Amidohydrolase / Cyanoamino Acid Metabolism / Nitrogen Metabolism Ec:3.5.1.1 Ec:3.5.1.38
   L-asparagine + H2O -> L-aspartate + Ammonium  (cytosol)
   Genes: 765073.3.320_16.peg
   MetaNetX MNXR81754

12. L-aspartase, EC 4.3.1.1
   L-aspartate -> Fumarate + Ammonium  (cytosol)
   Genes: HMPREF9571_RS06530 or WP_002548085.1
   Rhea 16604; KEGG R00490; MetaNetX MNXR96099